A KEGG organism pathway
Organism: Providencia stuartii BE2467 (Prokaryotes > Bacteria > Enterobacteria > Providencia)
Projected from a reference pathway through KEGG orthologs, so not all of it need apply to this organism.
Only part of this genome's gene assignments is listed here.

## Reactions
* Benzoyl phosphate => Benzoate. Benzoyl phosphate + H2O <=> Benzoate + Orthophosphate (R01421, EC 3.6.1.7). Catalysed by acylphosphatase: BGK56_19670.
* Phenol => 4-Hydroxybenzoate. 4-Hydroxybenzoate <=> Phenol + CO2 (R01238, EC 4.1.1.61). Catalysed by flavin prenyltransferase: BGK56_05820.
* Crotonoyl-CoA => (S)-3-Hydroxybutanoyl-CoA. (S)-3-Hydroxybutanoyl-CoA <=> Crotonoyl-CoA + H2O (R03026, EC 4.2.1.17). Catalysed by enoyl-CoA hydratase: BGK56_12375.
* Benzamide => Benzoate. Benzamide + H2O <=> Benzoate + Ammonia (R05590, EC 3.5.1.4). Catalysed by amidase: amiE (BGK56_19955).

Name of this pathway: Aminobenzoate degradation - Providencia stuartii BE2467
KEGG pathway psta00627
Class: Metabolism > Xenobiotics biodegradation and metabolism
